Organism: Homo sapiens
Category: Metabolic

Reactions:
1. NADH + Dihydroxyacetone phosphate + Hydrogen Ion => NAD + Glycerol 3-phosphate; catalyst: Glycerol-3-phosphate dehydrogenase [NAD(+)], cytoplasmic (GPD1)
2. Eicosanoyl-CoA + Glycerol 3-phosphate => Coenzyme A + LPA(20:0/0:0); catalyst: Glycerol-3-phosphate acyltransferase 1, mitochondrial (GPAM)
3. LPA(20:0/0:0) + Isoheneicosanoyl-CoA => Coenzyme A + PA(20:0/i-21:0); catalyst: 1-acyl-sn-glycerol-3-phosphate acyltransferase alpha (AGPAT1)
4. Water + PA(20:0/i-21:0) => DG(20:0/i-21:0/0:0) + Phosphate; catalyst: Phosphatidate phosphatase LPIN1 (LPIN1)
5. Isononadecanoyl-CoA + DG(20:0/i-21:0/0:0) => Coenzyme A + TG(20:0/i-21:0/i-19:0); catalyst: Diacylglycerol O-acyltransferase 1 (DGAT1)

Linked pathways:
Glycolysis via Dihydroxyacetone phosphate

Proteins:
Glycerol-3-phosphate acyltransferase 1, mitochondrial (GPAM, Q9HCL2); Glycerol-3-phosphate dehydrogenase [NAD(+)], cytoplasmic (GPD1, P21695); 1-acyl-sn-glycerol-3-phosphate acyltransferase alpha (AGPAT1, Q99943); Diacylglycerol O-acyltransferase 1 (DGAT1, O75907); Phosphatidate phosphatase LPIN1 (LPIN1, Q14693)

Metabolites:
Coenzyme A; DG(20:0/i-21:0/0:0); Dihydroxyacetone phosphate; Eicosanoyl-CoA; Glycerol 3-phosphate; Hydrogen Ion; Isoheneicosanoyl-CoA; Isononadecanoyl-CoA; LPA(20:0/0:0); NAD; NADH; PA(20:0/i-21:0); Phosphate; TG(20:0/i-21:0/i-19:0); Water

Description:
A triglyceride (TG, triacylglycerol, TAG, or triacylglyceride) is an ester derived from glycerol and three fatty acids. Triglycerides are the main constituents of body fat in humans and other animals, as well as vegetable fat. They are also present in the blood to enable the bidirectional transference of adipose fat and blood glucose from the liver, and are a major component of human skin oils. (Wikipedia) De novo biosynthesis of triglycerides is also known as the phosphatidic acid pathway, and it is mainly associated with the liver and adipose tissue. All membrane-localized enzymes are coloured dark green in the image. First, dihydroxyacetone phosphate (or glycerone phosphate) from glycolysis is used by the cytosolic enzyme glycerol-3-phosphate dehydrogenase [NAD(+)] to synthesize sn-glycerol 3-phosphate. Second, the mitochondrial outer membrane enzyme glycerol-3-phosphate acyltransferase esterifies an acyl-group to the sn-1 position of sn-glycerol 3-phosphate to form 1-acyl-sn-glycerol 3-phosphate (lysophosphatidic acid or LPA). The next three steps are localized to the endoplasmic reticulum membrane. The enzyme 1-acyl-sn-glycerol-3-phosphate acyltransferase converts LPA into phosphatidic acid (1,2-diacyl-sn-glycerol 3-phosphate) by esterifying an acyl-group to the sn-2 position of the glycerol backbone. Next, magnesium-dependent phosphatidate phosphatase catalyzes the conversion of phosphatidic acid into diacylglycerol. Last, the enzyme diacylglycerol O-acyltransferase synthesizes triacylglycerol from diacylglycerol and a fatty acyl-CoA.

References:
PMID 18238778, PMID 21873652, PMID 16214399, PMID 8944226, PMID 24549054, PMID 7772607, PMID 14702039, PMID 17974005

Pathway: De Novo Triacylglycerol Biosynthesis TG(20:0/i-21:0/i-19:0) (SMP0034355, PW035257)